Lreu_LR7 (Lactobacillus_reuteri_MM41A_GEM): Butanoate metabolism
Organism: Limosilactobacillus reuteri
3 reactions and 1 gene.
The model file names no subsystems; reactions are grouped by the subsystem or pathway that their identifiers have in BiGG, VMH, KEGG or MetaCyc, so a group may be only a fragment of its pathway.

1. (R,R)-butanediol dehydrogenase, EC 1.1.1.4
   (R,R)-2,3-Butanediol + NAD+ <=> R Acetoin + H+ + NADH  (cytosol)
   Genes: DKZ33_00820

2. Acetoin dehydrogenase, EC 1.1.1.303
   R Acetoin + NAD+ <=> Diacetyl + H+ + NADH  (cytosol)
   Genes: DKZ33_00820

3. HCO3 equilibration reaction, EC 4.2.1.1
   CO2 + H2O <=> H+ + Bicarbonate  (cytosol)